AGORA2 Lactobacillus reuteri 100 23: Nucleotide salvage pathway
Organism: Lactobacillus reuteri 100 23
4 reactions and 8 genes.
Reactions are grouped by the subsystem they have in other AGORA2 strains.

reaction | equation | compartment | EC | gene rule | PMID
ADPT: Adenine Phosphoribosyltransferase | Adenine + 5-Phospho-alpha-D-ribose 1-diphosphate -> AMP + Diphosphate | cytoplasm | 2.4.2.7, 2.4.2.8 | LREU23DRAFT_RS10960 or WP_003666848.1 | -
GUAPRT: Guanine Phosphoribosyltransferase | Guanine + 5-Phospho-alpha-D-ribose 1-diphosphate -> GMP + Diphosphate | cytoplasm | 2.4.2.22, 2.4.2.7, 2.4.2.8 | LREU23DRAFT_RS06980 or LREU23DRAFT_RS05470 | -
HXPRT: Hypoxanthine Phosphoribosyltransferase (Hypoxanthine) | Hypoxanthine + 5-Phospho-alpha-D-ribose 1-diphosphate -> IMP + Diphosphate | cytoplasm | 2.4.2.8 | LREU23DRAFT_RS05470 or LREU23DRAFT_RS06980 | -
UPPRT: uracil phosphoribosyltransferase | 5-Phospho-alpha-D-ribose 1-diphosphate + uracil -> Diphosphate + UMP | cytoplasm | 2.4.2.9 | LREU23DRAFT_RS05945 and (LREU23DRAFT_RS05945 or LREU23DRAFT_RS09970 or WP_003666232.1 or WP_003666547.1) | -